Exchange/demand reaction in Peptostreptococcus stomatis DSM 17678
Subsystem of Peptostreptococcus_stomatis_DSM_17678 (opencobra/cobratoolbox), a genome-scale metabolic model of Peptostreptococcus stomatis DSM 17678. It holds 143 reactions and 108 genes.

reaction | equation | compartment | EC | gene rule | PMID
Demand for ATP, Cytosolic | ATP + H2O -> ADP + H+ + phosphate | cytosol | - | - | -
DNA replication | -> DNA replication | cytosol | - | unknown genes and g.2602.peg.1380 and unknown gene and g.2602.peg.1095 and g.2602.peg.1617 and g.2602.peg.302 and g.2602.peg.1110 and g.2602.peg.1818 and g.2602.peg.1591 and g.2602.peg.216 and (g.2602.peg.828 or g.2602.peg.1489) and g.2602.peg.910 and unknown gene and g.2602.peg.854 and g.2602.peg.97 and g.2602.peg.1223 and g.2602.peg.1725 and (g.2602.peg.135 or g.2602.peg.33 or g.2602.peg.1154) and g.2602.peg.254 and (g.2602.peg.276 or g.2602.peg.1346 or g.2602.peg.1521 or g.2602.peg.1795) and g.2602.peg.183 and unknown gene | -
Protein biosynthesis | -> Protein biosynthesis | cytosol | - | g.2602.peg.749 and unknown gene and g.2602.peg.1250 and g.2602.peg.157 and g.2602.peg.250 and g.2602.peg.553 and g.2602.peg.1431 and g.2602.peg.721 and g.2602.peg.1721 and g.2602.peg.889 and unknown gene and g.2602.peg.1311 and g.2602.peg.22 and g.2602.peg.545 and g.2602.peg.1678 and g.2602.peg.547 and g.2602.peg.583 and g.2602.peg.1181 and g.2602.peg.1230 and g.2602.peg.542 and g.2602.peg.316 and g.2602.peg.255 and g.2602.peg.516 and g.2602.peg.1738 and g.2602.peg.445 and g.2602.peg.1207 and g.2602.peg.1746 and g.2602.peg.64 and g.2602.peg.1356 and g.2602.peg.1405 and g.2602.peg.1051 and g.2602.peg.982 and g.2602.peg.1288 and g.2602.peg.339 and g.2602.peg.72 and g.2602.peg.1303 and g.2602.peg.525 and g.2602.peg.506 and g.2602.peg.240 and g.2602.peg.244 and g.2602.peg.1104 and g.2602.peg.615 and g.2602.peg.1532 and g.2602.peg.898 and g.2602.peg.822 and g.2602.peg.372 and g.2602.peg.424 and g.2602.peg.403 and g.2602.peg.444 and unknown gene and g.2602.peg.673 and g.2602.peg.256 and g.2602.peg.1781 and unknown gene and g.2602.peg.955 and g.2602.peg.609 and g.2602.peg.2 and g.2602.peg.825 and g.2602.peg.1066 and g.2602.peg.706 and g.2602.peg.634 and g.2602.peg.1580 and g.2602.peg.679 and g.2602.peg.624 and g.2602.peg.269 and g.2602.peg.1751 and g.2602.peg.407 and g.2602.peg.477 and g.2602.peg.576 and g.2602.peg.1094 and g.2602.peg.1108 and g.2602.peg.177 and g.2602.peg.18 and g.2602.peg.1360 and g.2602.peg.369 and g.2602.peg.818 and g.2602.peg.53 | -
RNA transcription | -> RNA transcription | cytosol | - | unknown gene and g.2602.peg.194 and g.2602.peg.1523 and g.2602.peg.35 and g.2602.peg.580 and g.2602.peg.431 and g.2602.peg.99 and g.2602.peg.575 and unknown gene and g.2602.peg.1257 and g.2602.peg.645 and g.2602.peg.520 and g.2602.peg.78 | -
Boundary reactions, cytosol, leaves the system: 5-Methylthio-D-ribose; L-homocysteine.
Boundary reactions, cytosol, both ways: 4,5-dihydroxy-2,3-pentanedione; Produced biomass; Peptidoglycan polymer (n-1 subunits).
Boundary reactions, extracellular space, both ways: 1,2-Diacyl-sn-glycerol (dioctadecanoyl, n-C18:0); meso-2,6-Diaminoheptanedioate; 2-Demethylmenaquinone 8; 2-Oxobutanoate; L-cysteate(1-); acetate; acetaldehyde; N-acetyl-D-glucosamine; Adenine; L-alanine; L-alanyl-L-aspartate; L-alanyl-L-glutamine; L-alanyl-L-glutamate; L-alanylglycine; L-alanyl-L-histidine; L-alanyl-L-leucine; L-alanyl-L-threonine; AMP; L-arabinose; Arbutin; L-asparagine; L-aspartate(1-); Biotin; butyrate; butanesulfonate; calcium(2+); Cadmium; L-cysteinylglycine; Choline; Choline sulfate; Chloride; carbon dioxide; Co2+; L-Carnitine; cytosine; Cu2+; L-cysteine; Cytidine; 2-deoxyadenosine; Deoxycytidine; Deoxyguanosine; ethanesulfonate; Fe2+; Fe3+; Folate; Formate; D-Fructose; galactitol; D-Glucosamine; glycolaldehyde; D-glucose; L-glutamine; L-glutamate(1-); Glycine; Glycyl-L-asparagine; Glycyl-L-aspartate; glycine betaine; Glycerol; Gly-Cys; Glycyl-L-glutamine; Glycyl-L-glutamate; Glycylleucine; Glycyl-L-methionine; Glycylphenylalanine; Glycylproline; Glycyl-L-tyrosine; Guanine; proton; Water; hexanesulfonate; Hg2+; L-histidine; Hypoxanthine; L-isoleucine; Isethionic acid; Isobutyrate, 2-Methylpropanoate; Isocaproate; Isovalerate, 3-Methylbutanoate; potassium; (R)-lactate; L-leucine; L-lysinium(1+); Maltose; D-Mannose; D-Methionine; L-methionine; L-methionyl-L-alanine; L-methionine-R-sulfoxide; L-Methionine Sulfoxide; magnesium; Mn2+; D-Mannitol; 3-(n-Morpholino)Propanesulfonic Acid; Menaquinone 8; methanesulfonate; Sodium; Nicotinate; Ammonium; Nitrate; O2; Ornithine; Lead; L-phenylalanine; Protoheme; hydrogenphosphate; (R)-Pantothenate; propionate; L-proline; Putrescine; Pyridoxamine; Pyridoxal; Pyridoxine; Ubiquinone-8; Riboflavin; Salicin; D-glucitol; L-serine; Siroheme; sulfate; Spermidine; Succinate; Sucrose; sulfoacetate; Taurine; Thiamin; L-threonine; Thymidine; Trehalose; L-tryptophan; L-tyrosine; uracil; Uridine; L-valine; Zinc.

Genes: g.2602.peg.1380, g.2602.peg.1095, g.2602.peg.1617, g.2602.peg.302, g.2602.peg.1110, g.2602.peg.1818, g.2602.peg.1591, g.2602.peg.216, g.2602.peg.828, g.2602.peg.1489, g.2602.peg.910, g.2602.peg.854, g.2602.peg.97, g.2602.peg.1223, g.2602.peg.1725, g.2602.peg.135, g.2602.peg.33, g.2602.peg.1154, g.2602.peg.254, g.2602.peg.276, g.2602.peg.1346, g.2602.peg.1521, g.2602.peg.1795, g.2602.peg.183, g.2602.peg.749, g.2602.peg.1250, g.2602.peg.157, g.2602.peg.250, g.2602.peg.553, g.2602.peg.1431, g.2602.peg.721, g.2602.peg.1721, g.2602.peg.889, g.2602.peg.1311, g.2602.peg.22, g.2602.peg.545, g.2602.peg.1678, g.2602.peg.547, g.2602.peg.583, g.2602.peg.1181, g.2602.peg.1230, g.2602.peg.542, g.2602.peg.316, g.2602.peg.255, g.2602.peg.516, g.2602.peg.1738, g.2602.peg.445, g.2602.peg.1207, g.2602.peg.1746, g.2602.peg.64, g.2602.peg.1356, g.2602.peg.1405, g.2602.peg.1051, g.2602.peg.982, g.2602.peg.1288, g.2602.peg.339, g.2602.peg.72, g.2602.peg.1303, g.2602.peg.525, g.2602.peg.506, g.2602.peg.240, g.2602.peg.244, g.2602.peg.1104, g.2602.peg.615, g.2602.peg.1532, g.2602.peg.898, g.2602.peg.822, g.2602.peg.372, g.2602.peg.424, g.2602.peg.403, g.2602.peg.444, g.2602.peg.673, g.2602.peg.256, g.2602.peg.1781, g.2602.peg.955, g.2602.peg.609, g.2602.peg.2, g.2602.peg.825, g.2602.peg.1066, g.2602.peg.706, g.2602.peg.634, g.2602.peg.1580, g.2602.peg.679, g.2602.peg.624, g.2602.peg.269, g.2602.peg.1751, g.2602.peg.407, g.2602.peg.477, g.2602.peg.576, g.2602.peg.1094, g.2602.peg.1108, g.2602.peg.177, g.2602.peg.18, g.2602.peg.1360, g.2602.peg.369, g.2602.peg.818, g.2602.peg.53, g.2602.peg.194, g.2602.peg.1523, g.2602.peg.35, g.2602.peg.580, g.2602.peg.431, g.2602.peg.99, g.2602.peg.575, g.2602.peg.1257, g.2602.peg.645, g.2602.peg.520, g.2602.peg.78